One subsystem of AGORA2 Streptococcus pneumoniae SPN034156, a genome-scale metabolic model of Streptococcus pneumoniae SPN034156, version 2.01: 3 reactions and 2 genes.

- Dimethylallyl diphosphate + Isopentenyl diphosphate → Geranyl diphosphate + Diphosphate in the cytosol. Dimethylallyltranstransferase (EC 2.5.1.1), encoded by unknown gene and SPN034156_RS00885 and unknown genes.
- Geranyl diphosphate + Isopentenyl diphosphate → Farnesyl diphosphate + Diphosphate in the cytosol. Geranyltranstransferase (EC 2.5.1.10), encoded by unknown gene and SPN034156_RS00885 and unknown genes.
- Farnesyl diphosphate + Isopentenyl diphosphate → Diphosphate + trans,trans,cis-Geranylgeranyl diphosphate in the cytosol. Farnesyltranstransferase (Trans, Trans, Cis-Geranylgeranyl Diphosphate-Generating) (EC 2.5.1.-), encoded by SPN034156_RS07480.

Genes: SPN034156_RS00885, SPN034156_RS07480

Subsystem: Cholesterol metabolism